Valine, leucine and isoleucine degradation in Clostridiales bacterium CHKCI001
Subsystem of 1780378.0 (lanl/friendlyNets), a genome-scale metabolic model of Clostridiales bacterium CHKCI001. It holds 4 reactions and 5 genes.
The model file names no subsystems; reactions are grouped by the subsystem or pathway that their identifiers have in BiGG, VMH, KEGG or MetaCyc, so a group may be only a fragment of its pathway.

1. L-Isoleucine:2-oxoglutarate aminotransferase, EC 2.6.1.42
   L-Isoleucine + 2-Oxoglutarate <=> 3MOP + L-Glutamate  (cytosol)
   Genes: MCX7950692.1 or MCX7951673.1 or MCX7951196.1

2. L-Valine:2-oxoglutarate aminotransferase, EC 2.6.1.42, 2.6.1.6
   L-Valine + 2-Oxoglutarate <=> L-Glutamate + 3-Methyl-2-oxobutanoate  (cytosol)
   Genes: MCX7950692.1 or MCX7951673.1 or MCX7951196.1

3. L-Leucine:2-oxoglutarate aminotransferase, EC 2.6.1.42, 2.6.1.6, 2.6.1.67
   2-Oxoglutarate + L-Leucine <=> 4MOP + L-Glutamate  (cytosol)
   Genes: MCX7950692.1 or MCX7951673.1 or MCX7951196.1

4. acetyl-CoA:propanoyl-CoA 2-C-acetyltransferase, EC 2.3.1.16, 2.3.1.9
   Acetyl-CoA + Propionyl-CoA <=> 2-Methylacetoacetyl-CoA + CoA  (cytosol)
   Genes: MCX7951432.1 or MCX7951458.1

Genes: MCX7950692.1, MCX7951673.1, MCX7951196.1, MCX7951432.1, MCX7951458.1